phaeogem Phytophthora infestans: stellatic acid biosynthesis
Organism: Phytophthora infestans
3 reactions and 18 genes.

reaction | equation | compartment | EC | gene rule | PMID
Dimethylallyl-diphosphate:isopentenyl-diphosphate | prenyl diphosphate + 3-methylbut-3-en-1-yl diphosphate -> geranyl diphosphate + diphosphate | cytosol | - | (PITG_04225T0 and PITG_22132T0 and PITG_04204T0 and PITG_04226T0) or (PITG_10990T0) or (PITG_22353T0 and PITG_19200T0) or (PITG_16071T0) or (PITG_20043T0) or (PITG_03219T0 and PITG_22569T0) or (PITG_05315T0 and PITG_05313T0) or (PITG_11142T0) or (PITG_12264T0) or (PITG_12843T0) or (PITG_02846T0) or (PITG_13077T0) | -
Geranyl-diphosphate:isopentenyl-diphosphate geranyltrans-transferase | geranyl diphosphate + 3-methylbut-3-en-1-yl diphosphate -> (2E,6E)-farnesyl diphosphate + diphosphate | cytosol | - | (PITG_10990T0) or (PITG_13077T0) | -
farnesyltranstransferase | (2E,6E)-farnesyl diphosphate + 3-methylbut-3-en-1-yl diphosphate -> geranylgeranyl diphosphate + diphosphate | cytosol | - | (PITG_12264T0) or (PITG_16071T0) or (PITG_11142T0) or (PITG_13077T0) | -

Genes: PITG_12264T0, PITG_16071T0, PITG_11142T0, PITG_13077T0, PITG_10990T0, PITG_04225T0, PITG_22132T0, PITG_04204T0, PITG_04226T0, PITG_22353T0, PITG_19200T0, PITG_20043T0, PITG_03219T0, PITG_22569T0, PITG_05315T0, PITG_05313T0, PITG_12843T0, PITG_02846T0